A KEGG organism pathway
Organism: Bacillus subtilis BSn5 (Prokaryotes > Bacteria > Bacilli > Bacillus)
Genes are placed on KEGG's reference pathway by orthology. The organism may not use every step.
Only part of this genome's gene assignments is listed here.

[Genes]
* BSn5_13330: surfactin/lichenysin synthetase A [K15654]
* BSn5_00520: plipastatin/fengycin lipopeptide synthetase B [K15665]
* BSn5_00515: plipastatin/fengycin lipopeptide synthetase C [K15666]
* BSn5_00510: plipastatin/fengycin lipopeptide synthetase D [K15667]

This pathway is Nonribosomal peptide structures - Bacillus subtilis BSn5.
KEGG pathway bsn01054
Class: Metabolism > Metabolism of terpenoids and polyketides
